Lipopolysaccharide Biosynthesis / Recycling in an organism or community that the file does not name
Subsystem of iEC042_1314 (pascalaldo/bigg_models_data), a genome-scale metabolic model of an organism or community that the file does not name. It holds 56 reactions and 43 genes.

1. core oligosaccharide lipid A transport via ABC system (periplasm)
   core oligosaccharide lipid A [cytosol] + ATP [cytosol] + H2O [cytosol] -> core oligosaccharide lipid A [periplasm] + ADP [cytosol] + Phosphate [cytosol] + H+ [cytosol]
   Genes: EC042_1004

2. Lipid A core kinase (periplasm)
   Undecaprenyl diphosphate + core oligosaccharide lipid A -> core oligosaccharide lipid A diphosphate + Undecaprenyl phosphate  (periplasm)
   Genes: EC042_2407

3. core oligosaccharide lipid A diphosphate transport via ABC system (periplasm to extracellular)
   core oligosaccharide lipid A diphosphate [periplasm] + ATP [cytosol] + H2O [cytosol] -> core oligosaccharide lipid A diphosphate [extracellular space] + ADP [cytosol] + Phosphate [cytosol] + H+ [cytosol]
   Genes: EC042_3490 and EC042_3491 and EC042_3489 and EC042_4736 and EC042_4737

4. undecaprenyl phosphate transport (cytoplasm to periplasm)
   Undecaprenyl phosphate [periplasm] -> Undecaprenyl phosphate [cytosol]

5. undecaprenyl phosphate-L-Ara4FN transferase
   Undecaprenyl phosphate + uridine 5''-diphospho-{beta}-4-deoxy-4-formamido-L-arabinose -> undecaprenyl phosphate-4-amino-4-formyl-L-arabinose + UDP  (cytosol)
   Genes: EC042_2497

6. undecaprenyl phosphate-L-Ara4FN formylase
   undecaprenyl phosphate-4-amino-4-formyl-L-arabinose + H2O -> Formate + undecaprenyl phosphate-4-amino-4-deoxy-L-arabinose  (cytosol)
   Genes: EC042_2499

7. transport (cytoplasm to periplasm)
   undecaprenyl phosphate-4-amino-4-deoxy-L-arabinose [cytosol] -> undecaprenyl phosphate-4-amino-4-deoxy-L-arabinose [periplasm]
   Genes: EC042_2501 and EC042_2502

8. 4-amino-4-deoxy-L-arabinotransferase (LPS lipid A modification, periplasmic face of membrane))
   core oligosaccharide lipid A + undecaprenyl phosphate-4-amino-4-deoxy-L-arabinose -> 4-Amino-4-deoxy-L-arabinose modified core oligosaccharide lipid A + Undecaprenyl phosphate  (periplasm)
   Genes: EC042_2500

9. arabinose modified core oligosaccharide lipid A transport via ABC system (periplasm to extracellular)
   4-Amino-4-deoxy-L-arabinose modified core oligosaccharide lipid A [periplasm] + ATP [cytosol] + H2O [cytosol] -> 4-Amino-4-deoxy-L-arabinose modified core oligosaccharide lipid A [extracellular space] + ADP [cytosol] + Phosphate [cytosol] + H+ [cytosol]
   Genes: EC042_3490 and EC042_3491 and EC042_3489 and EC042_4736 and EC042_4737

10. core oligosaccharide lipid A transport via ABC system (periplasm to extracellular)
   H2O [cytosol] + core oligosaccharide lipid A [periplasm] + ATP [cytosol] -> ADP [cytosol] + Phosphate [cytosol] + core oligosaccharide lipid A [extracellular space] + H+ [cytosol]
   Genes: EC042_3490 and EC042_3491 and EC042_3489 and EC042_4736 and EC042_4737

11. core oligosaccharide lipid A:hexadecanoate transferase (n-C16:0) (extracellular membrane)
   Hexadecanoate (n-C16:0) + core oligosaccharide lipid A + H+ -> hepta-acylated core oligosaccharide lipid A (E. coli) + H2O  (extracellular space)
   Genes: EC042_0658

12. enterobacterial common antigen (x4) core oligosaccharide lipid A transport via ABC system (periplasm to extracellular)
   (enterobacterial common antigen)x4 core oligosaccharide lipid A [periplasm] + ATP [cytosol] + H2O [cytosol] -> (enterobacterial common antigen)x4 core oligosaccharide lipid A [extracellular space] + ADP [cytosol] + Phosphate [cytosol] + H+ [cytosol]
   Genes: EC042_3490 and EC042_3491 and EC042_3489 and EC042_4736 and EC042_4737

13. enterobacterial common antigen transferase (flippase, cytoplasm to periplasm)
   Undecaprenyl-diphospho N-acetylglucosamine-N-acetylmannosaminuronate-N-acetamido-4,6-dideoxy-D-galactose [cytosol] -> Undecaprenyl-diphospho N-acetylglucosamine-N-acetylmannosaminuronate-N-acetamido-4,6-dideoxy-D-galactose [periplasm]
   Genes: EC042_4169

14. enterobacterial common antigen polymerase (periplasm)
   2 Undecaprenyl-diphospho N-acetylglucosamine-N-acetylmannosaminuronate-N-acetamido-4,6-dideoxy-D-galactose -> (enterobacterial common antigen)x2 undecaprenyl-diphosphate + H+ + Undecaprenyl diphosphate  (periplasm)
   Genes: EC042_4171 and EC042_4162

15. enterobacterial common antigen polymerase (periplasm)
   Undecaprenyl-diphospho N-acetylglucosamine-N-acetylmannosaminuronate-N-acetamido-4,6-dideoxy-D-galactose + (enterobacterial common antigen)x2 undecaprenyl-diphosphate -> Undecaprenyl diphosphate + (enterobacterial common antigen)x3 undecaprenyl-diphosphate + H+  (periplasm)
   Genes: EC042_4171 and EC042_4162

16. enterobacterial common antigen polymerase (periplasm)
   Undecaprenyl-diphospho N-acetylglucosamine-N-acetylmannosaminuronate-N-acetamido-4,6-dideoxy-D-galactose + (enterobacterial common antigen)x3 undecaprenyl-diphosphate -> Undecaprenyl diphosphate + (enterobacterial common antigen)x4 undecaprenyl-diphosphate + H+  (periplasm)
   Genes: EC042_4171 and EC042_4162

17. glucosyltransferase I (LPS core synthesis)
   UDPglucose + inner core oligosaccharide lipid A (E coli) -> UDP + glucosyl-inner core oligosaccharide lipid A + H+  (cytosol)
   Genes: EC042_3938

18. KDO(2)-lipid IV A transport via ABC system (periplasm to extracellular)
   KDO(2)-lipid IV(A) [periplasm] + ATP [cytosol] + H2O [cytosol] -> KDO(2)-lipid IV(A) [extracellular space] + Phosphate [cytosol] + ADP [cytosol] + H+ [cytosol]
   Genes: EC042_3490 and EC042_3491 and EC042_3489 and EC042_4736 and EC042_4737

19. 3-deoxy -D-manno-octulosonic -acid 8-phosphate synthase, EC 2.5.1.55
   D-Arabinose 5-phosphate + Phosphoenolpyruvate + H2O -> Phosphate + 3-Deoxy-D-manno-octulosonate 8-phosphate  (cytosol)
   Genes: EC042_1272

20. 3-deoxy-manno-octulosonate-8-phosphatase, EC 3.1.3.45
   3-Deoxy-D-manno-octulosonate 8-phosphate + H2O -> 3-Deoxy-D-manno-2-octulosonate + Phosphate  (cytosol)
   Genes: EC042_3488

21. 3-deoxy-manno-octulosonate cytidylyltransferase, EC 2.7.7.38
   3-Deoxy-D-manno-2-octulosonate + CTP -> Diphosphate + CMP-3-deoxy-D-manno-octulosonate  (cytosol)
   Genes: EC042_1008

22. 3-deoxy-D-manno-octulosonic acid transferase, EC 2.4.99.12
   CMP-3-deoxy-D-manno-octulosonate + 2,3,2'3'-Tetrakis(beta-hydroxymyristoyl)-D-glucosaminyl-1,6-beta-D-glucosamine 1,4'-bisphosphate -> CMP + KDO-lipid IV(A) + H+  (cytosol)
   Genes: EC042_3940

23. 3-deoxy-D-manno-octulosonic acid transferase, EC 2.4.99.13
   CMP-3-deoxy-D-manno-octulosonate + KDO-lipid IV(A) -> KDO(2)-lipid IV(A) + CMP + H+  (cytosol)
   Genes: EC042_3940

24. Endotoxin Synthesis (lauroyl transferase), EC 2.3.1.241
   KDO(2)-lipid IV(A) + Dodecanoyl-ACP (n-C12:0ACP) -> KDO(2)-lipid IV(A) with laurate + acyl carrier protein  (cytosol)
   Genes: EC042_1122

25. UDP-N-acetylglucosamine acyltransferase, EC 2.3.1.129
   UDP-N-acetyl-D-glucosamine + (R)-3-Hydroxytetradecanoyl-[acyl-carrier protein] <-> acyl carrier protein + UDP-3-O-(3-hydroxytetradecanoyl)-N-acetylglucosamine  (cytosol)
   Genes: EC042_1164 and EC042_0179

26. UDP-3-O-acetylglucosamine deacetylase, EC 3.5.1.108
   UDP-3-O-(3-hydroxytetradecanoyl)-N-acetylglucosamine + H2O -> UDP-3-O-(3-hydroxytetradecanoyl)-D-glucosamine + Acetate  (cytosol)
   Genes: EC042_0097

27. UDP-3-O-(3-hydroxymyristoyl)glucosamine acyltransferase, EC 2.3.1.191
   UDP-3-O-(3-hydroxytetradecanoyl)-D-glucosamine + (R)-3-Hydroxytetradecanoyl-[acyl-carrier protein] -> acyl carrier protein + UDP-2,3-bis(3-hydroxytetradecanoyl)glucosamine + H+  (cytosol)
   Genes: EC042_0177

28. Lipid A disaccaride synthase, EC 2.4.1.182
   UDP-2,3-bis(3-hydroxytetradecanoyl)glucosamine + 2,3-Bis(3-hydroxytetradecanoyl)-beta-D-glucosaminyl 1-phosphate -> H+ + Lipid A Disaccharide + UDP  (cytosol)
   Genes: EC042_0180

29. Tetraacyldisaccharide 4'kinase, EC 2.7.1.130
   Lipid A Disaccharide + ATP -> 2,3,2'3'-Tetrakis(beta-hydroxymyristoyl)-D-glucosaminyl-1,6-beta-D-glucosamine 1,4'-bisphosphate + ADP + H+  (cytosol)
   Genes: EC042_1005

30. UDP-sugar hydrolase, EC 3.6.1.54
   H2O + UDP-2,3-bis(3-hydroxytetradecanoyl)glucosamine -> 2,3-Bis(3-hydroxytetradecanoyl)-beta-D-glucosaminyl 1-phosphate + 2 H+ + UMP  (cytosol)
   Genes: EC042_0567

31. Endotoxin Synthesis (myristoyl transferase), EC 2.3.1.243
   KDO(2)-lipid IV(A) with laurate + Myristoyl-ACP (n-C14:0ACP) -> acyl carrier protein + KDO(2)-lipid (A)  (cytosol)
   Genes: EC042_2022

32. heptosyltransferase I (LPS core synthesis), EC 2.4
   ADP-L-glycero-D-manno-heptose + KDO(2)-lipid (A) -> ADP + heptosyl-kdo2-lipidA + H+  (cytosol)
   Genes: EC042_3931

33. heptosyltransferase II (LPS core synthesis), EC 2
   ADP-L-glycero-D-manno-heptose + heptosyl-kdo2-lipidA -> heptosyl-heptosyl-kdo2-lipidA + ADP + H+  (cytosol)
   Genes: EC042_3930

34. LPS heptose kinase I (LPS core synthesis)
   heptosyl-heptosyl-kdo2-lipidA + ATP -> ADP + phospho-heptosyl-heptosyl-kdo2-lipidA + H+  (cytosol)
   Genes: EC042_3937

35. heptosyltransferase III (LPS core synthesis)
   ADP-L-glycero-D-manno-heptose + phospho-heptosyl-heptosyl-kdo2-lipidA -> heptosyl-phospho-heptosyl-heptosyl-kdo2-lipidA + ADP + H+  (cytosol)
   Genes: EC042_3939

36. lipid A transport via ABC system (periplasm)
   KDO(2)-lipid (A) [cytosol] + ATP [cytosol] + H2O [cytosol] -> Phosphate [cytosol] + ADP [cytosol] + H+ [cytosol] + KDO(2)-lipid (A) [periplasm]
   Genes: EC042_1004

37. lipid A transport via ABC system (periplasm to extracellular)
   ATP [cytosol] + H2O [cytosol] + KDO(2)-lipid (A) [periplasm] -> KDO(2)-lipid (A) [extracellular space] + Phosphate [cytosol] + ADP [cytosol] + H+ [cytosol]
   Genes: EC042_3490 and EC042_3491 and EC042_3489 and EC042_4736 and EC042_4737

38. Lipid A:hexadecanoate transferase (n-C16:0) (extracellular membrane)
   Hexadecanoate (n-C16:0) + KDO(2)-lipid (A) + H+ -> hepta-acylated KDO(2)-lipid (A) + H2O  (extracellular space)
   Genes: EC042_0658

39. phosphoethanolamine transferase (c-C16:1)
   phosphatidylethanolamine (dihexadec-9enoyl, n-C16:1) + KDO(2)-lipid (A) -> phosphoethanolamine KDO(2)-lipid (A) + 1,2-Diacyl-sn-glycerol (dihexadec-9-enoyl, n-C16:1)  (periplasm)
   Genes: EC042_3852

40. phosphoethanolamine lipid A transport via ABC system (periplasm to extracellular)
   phosphoethanolamine KDO(2)-lipid (A) [periplasm] + ATP [cytosol] + H2O [cytosol] -> phosphoethanolamine KDO(2)-lipid (A) [extracellular space] + ADP [cytosol] + Phosphate [cytosol] + H+ [cytosol]
   Genes: EC042_3490 and EC042_3491 and EC042_3489 and EC042_4736 and EC042_4737

41. phosphoethanolamine transferase (c-C16:1)
   phosphatidylethanolamine (dioctadec-11-enoyl, n-C18:1) + KDO(2)-lipid (A) -> phosphoethanolamine KDO(2)-lipid (A) + 1,2-Diacyl-sn-glycerol (dioctadec-11-enoyl, n-C18:1)  (periplasm)
   Genes: EC042_3852

42. Endotoxin Synthesis (palmitoleoyl ACP)
   KDO(2)-lipid IV(A) + cis-hexadec-9-enoyl-[acyl-carrier protein] (n-C16:1) -> acyl carrier protein + KDO(2)-lipid IV(A) with palmitoleoyl  (cytosol)
   Genes: EC042_2597

43. Endotoxin Synthesis (myristoyl transferase)
   KDO(2)-lipid IV(A) with palmitoleoyl + Myristoyl-ACP (n-C14:0ACP) -> acyl carrier protein + cold adapted KDO(2)-lipid (A)  (cytosol)
   Genes: EC042_2022

44. lipid (cold) A transport via ABC system (periplasm)
   ATP [cytosol] + cold adapted KDO(2)-lipid (A) [cytosol] + H2O [cytosol] -> cold adapted KDO(2)-lipid (A) [periplasm] + ADP [cytosol] + Phosphate [cytosol] + H+ [cytosol]
   Genes: EC042_1004

45. cold lipid A transport via ABC system (periplasm to extracellular)
   cold adapted KDO(2)-lipid (A) [periplasm] + ATP [cytosol] + H2O [cytosol] -> ADP [cytosol] + Phosphate [cytosol] + cold adapted KDO(2)-lipid (A) [extracellular space] + H+ [cytosol]
   Genes: EC042_3490 and EC042_3491 and EC042_3489 and EC042_4736 and EC042_4737

46. O16 antigen (x4) core oligosaccharide lipid A transport via ABC system (periplasm to extracellular)
   ATP [cytosol] + H2O [cytosol] + (O16 antigen)x4 core oligosaccharide lipid A [periplasm] -> (O16 antigen)x4 core oligosaccharide lipid A [extracellular space] + ADP [cytosol] + Phosphate [cytosol] + H+ [cytosol]
   Genes: EC042_3490 and EC042_3491 and EC042_3489 and EC042_4736 and EC042_4737

47. rhamanosyl-N-acetylglucosamyl-undecaprenyl diphosphate O-acetyltransferase (LPS O16 antigen biosynthesis)
   rhamanosyl-N-acetylglucosamyl-undecaprenyl diphosphate + Acetyl-CoA -> CoA + O-acetyl-rhamanosyl-N-acetylglucosamyl-undecaprenyl diphosphate  (cytosol)
   Genes: wbbJ

48. glucosyltransferase II (LPS O16 antigen biosynthesis)
   galactofuranosyl-glucosyl-O-acetyl-rhamanosyl-N-acetylglucosamyl-undecaprenyl diphosphate + UDPglucose -> O16 antigen undecaprenyl diphosphate + UDP + H+  (cytosol)

49. sedoheptulose 7-phosphate isomerase, EC 5.3.1.28
   Sedoheptulose 7-phosphate -> D-Glycero-D-manno-heptose 7-phosphate  (cytosol)
   Genes: EC042_0239

50. D-glycero-D-manno-heptose 7-phosphate kinase
   ATP + D-Glycero-D-manno-heptose 7-phosphate -> D-Glycero-D-manno-heptose 1,7-bisphosphate + ADP + H+  (cytosol)
   Genes: EC042_3345

51. D-glycero-D-manno-heptose 1,7-bisphosphate phosphatase
   D-Glycero-D-manno-heptose 1,7-bisphosphate + H2O -> D-Glycero-D-manno-heptose 1-phosphate + Phosphate  (cytosol)
   Genes: EC042_0199

52. D-glycero-D-manno-hepose 1-phosphate adenyltransferase, EC 2.7.7.70
   D-Glycero-D-manno-heptose 1-phosphate + ATP + H+ -> ADP-D-glycero-D-manno-heptose + Diphosphate  (cytosol)
   Genes: EC042_3345

53. ADP-D-glycero-D-manno-heptose epimerase, EC 5.1.3.20
   ADP-D-glycero-D-manno-heptose -> ADP-L-glycero-D-manno-heptose  (cytosol)
   Genes: EC042_3929

54. UDP-glucuronate C-4'' decarboxylase, EC 1.1.1.305
   NAD+ + UDP-D-glucuronate -> NADH + CO2 + UDP-4-keto-pyranose  (cytosol)
   Genes: EC042_2498

55. UDP-4''-ketopentose:UDP-4-amino-4-deoxy-L-arabinose aminotransferase, EC 2.6.1.87
   L-Glutamate + UDP-4-keto-pyranose <-> 2-Oxoglutarate + uridine 5''-diphospho-{beta}-4-deoxy-4-amino-L-arabinose  (cytosol)
   Genes: EC042_2496

56. UDP-L-Ara4N formyltransferase, EC 2.1.2.13
   uridine 5''-diphospho-{beta}-4-deoxy-4-amino-L-arabinose + 10-Formyltetrahydrofolate -> uridine 5''-diphospho-{beta}-4-deoxy-4-formamido-L-arabinose + H+ + 5,6,7,8-Tetrahydrofolate  (cytosol)
   Genes: EC042_2498

Genes: EC042_3490, EC042_3491, EC042_3489, EC042_4736, EC042_4737, EC042_3929, EC042_2407, EC042_1004, EC042_4171, EC042_4162, EC042_4169, EC042_1122, EC042_2022, EC042_2597, EC042_3938, EC042_3345, EC042_0199, EC042_3937, EC042_3931, EC042_3930, EC042_3939, EC042_1008, EC042_3488, EC042_1272, EC042_2500, EC042_0658, EC042_0180, EC042_3940, wbbJ, EC042_3852, EC042_0239, EC042_1005, EC042_0177, EC042_1164, EC042_0179, EC042_2498, EC042_2496, EC042_0097, EC042_2501, EC042_2502, EC042_2499, EC042_2497, EC042_0567